Glycine, serine and threonine metabolism in an organism or community that the file does not name
Subsystem of FNED7-bin-9 (celawson87/reverseEcology), a genome-scale metabolic model of an organism or community that the file does not name. It holds 17 reactions and 25 genes.
The model file names no subsystems; reactions are grouped by the subsystem or pathway that their identifiers have in BiGG, VMH, KEGG or MetaCyc, so a group may be only a fragment of its pathway.

- ATP + L-Aspartate <=> ADP + 4-Phospho-L-aspartate in the cytosol. ATP:L-aspartate 4-phosphotransferase (EC 2.7.2.4), encoded by FNED7-bin-9_CDS_2217.
- NAD + L-Homoserine <=> NADH + H+ + L-Aspartate4-semialdehyde in the cytosol. L-Homoserine:NAD+ oxidoreductase (EC 1.1.1.3), encoded by FNED7-bin-9_CDS_2488 or FNED7-bin-9_CDS_2488.
- NADP + L-Homoserine <=> NADPH + H+ + L-Aspartate4-semialdehyde in the cytosol. L-Homoserine:NADP+ oxidoreductase (EC 1.1.1.3), encoded by FNED7-bin-9_CDS_2488 or FNED7-bin-9_CDS_2488.
- ATP + L-Homoserine <=> ADP + H+ + O-Phospho-L-homoserine in the cytosol. ATP:L-homoserine O-phosphotransferase (EC 2.7.1.39), encoded by FNED7-bin-9_CDS_2486.
- H2O + O-Phospho-L-homoserine => Phosphate + L-Threonine in the cytosol. O phospho L homoserine phosphate lyase adding waterL threonine forming (EC 4.2.3.1, 4.2.99.2), encoded by FNED7-bin-9_CDS_2487.
- L-Threonine <=> Glycine + Acetaldehyde in the cytosol. L threonine acetaldehyde lyase glycine forming (EC 4.1.2.5), encoded by FNED7-bin-9_CDS_2106.
- H2O + Glycine + 5-10-Methylenetetrahydrofolate <=> L-Serine + Tetrahydrofolate in the cytosol. 5,10-Methylenetetrahydrofolate:glycine hydroxymethyltransferase (EC 2.1.2.1), encoded by FNED7-bin-9_CDS_1946.
- L-Serine + Indoleglycerol phosphate => H2O + L-Tryptophan + Glyceraldehyde3-phosphate in the cytosol. L serine hydro lyase adding 1 C indol 3 ylglycerol 3 phosphate L tryptophan and glyceraldehyde 3 phosphate forming (EC 4.2.1.20), encoded by FNED7-bin-9_CDS_2163 and FNED7-bin-9_CDS_2162.
- Tetrahydrofolate + S-Aminomethyldihydrolipoylprotein => NH3 + 5-10-Methylenetetrahydrofolate + Dihydrolipolprotein in the cytosol. S aminomethyldihydrolipoylprotein 6S tetrahydrofolate aminomethyltransferase ammonia forming (EC 2.1.2.10), encoded by (FNED7-bin-9_CDS_1567 and (FNED7-bin-9_CDS_1481 or FNED7-bin-9_CDS_2077 or FNED7-bin-9_CDS_2251)) or FNED7-bin-9_CDS_1880.
- NAD + Dihydrolipolprotein <=> NADH + H+ + Lipoylprotein in the cytosol. dihydrolipoylprotein:NAD+ oxidoreductase (EC 1.8.1.4), encoded by (FNED7-bin-9_CDS_1567 and FNED7-bin-9_CDS_1562) or FNED7-bin-9_CDS_1567.
- Glycine + H+ + Lipoylprotein => CO2 + S-Aminomethyldihydrolipoylprotein in the cytosol. glycine lipoylprotein oxidoreductase decarboxylating and acceptor aminomethylating (EC 1.4.4.2), encoded by FNED7-bin-9_CDS_1562.
- Glycine + L-Arginine <=> Ornithine + Glycocyamine in the cytosol. L-Arginine:glycine amidinotransferase (EC 2.1.4.1), encoded by FNED7-bin-9_CDS_2194.
- H2O + phosphoserine => Phosphate + L-Serine in the cytosol. O phospho L serine phosphohydrolase (EC 3.1.3.3), encoded by FNED7-bin-9_CDS_1538 or FNED7-bin-9_CDS_1715.
- NADP + Choline <=> NADPH + H+ + Betaine aldehyde in the cytosol. rxn12191 (EC 1.1.1.-, 1.1.1.1), encoded by FNED7-bin-9_CDS_2421 or FNED7-bin-9_CDS_1542 or FNED7-bin-9_CDS_1652.
- NAD + Choline <=> NADH + H+ + Betaine aldehyde in the cytosol. choline dehydrogenase (EC 1.1.1.1), encoded by FNED7-bin-9_CDS_2421 or FNED7-bin-9_CDS_1652 or FNED7-bin-9_CDS_1542.
- NAD + 3-Phosphoglycerate <=> NADH + H+ + 3-Phosphonooxypyruvate in the cytosol. 3-Phospho-D-glycerate:NAD+ 2-oxidoreductase (EC 1.1.1.95), encoded by FNED7-bin-9_CDS_1996 or FNED7-bin-9_CDS_2635 or FNED7-bin-9_CDS_456 or FNED7-bin-9_CDS_1768.
- 2-Oxoglutarate + phosphoserine <=> L-Glutamate + 3-Phosphonooxypyruvate in the cytosol. 3-Phosphoserine:2-oxoglutarate aminotransferase (EC 2.6.1.52), encoded by FNED7-bin-9_CDS_2680.

Genes: FNED7-bin-9_CDS_1567, FNED7-bin-9_CDS_1562, FNED7-bin-9_CDS_2217, FNED7-bin-9_CDS_1946, FNED7-bin-9_CDS_2488, FNED7-bin-9_CDS_2486, FNED7-bin-9_CDS_2194, FNED7-bin-9_CDS_1538, FNED7-bin-9_CDS_1715, FNED7-bin-9_CDS_2421, FNED7-bin-9_CDS_1542, FNED7-bin-9_CDS_1652, FNED7-bin-9_CDS_2487, FNED7-bin-9_CDS_1996, FNED7-bin-9_CDS_2635, FNED7-bin-9_CDS_456, FNED7-bin-9_CDS_1768, FNED7-bin-9_CDS_1481, FNED7-bin-9_CDS_2077, FNED7-bin-9_CDS_2251, FNED7-bin-9_CDS_1880, FNED7-bin-9_CDS_2106, FNED7-bin-9_CDS_2163, FNED7-bin-9_CDS_2162, FNED7-bin-9_CDS_2680